Reactions with no subsystem in an organism or community that the file does not name (part 2 of 4)
Subsystem of unknown_taxon_SEED_model (freiburgermsu/CommScores), a genome-scale metabolic model of an organism or community that the file does not name. It holds 408 reactions and 553 genes.

75. methionyl aminopeptidase
   H2O + H+ + met-L-ala-L ⇌ L-Alanine + L-Methionine  (cytosol)
   Genes: (EL_S16_assembly.RAST.CDS.2048 or EL_S16_assembly.RAST.CDS.2048_mRNA) or (EL_S16_assembly.RAST.CDS.965 or EL_S16_assembly.RAST.CDS.965_mRNA) or (EL_S16_assembly.RAST.CDS.1506 or EL_S16_assembly.RAST.CDS.1506_mRNA) or (EL_S16_assembly.RAST.CDS.446 or EL_S16_assembly.RAST.CDS.446_mRNA) or (EL_S16_assembly.RAST.CDS.2517 or EL_S16_assembly.RAST.CDS.554) or (EL_S16_assembly.RAST.CDS.1835 or EL_S16_assembly.RAST.CDS.1835_mRNA) or (EL_S16_assembly.RAST.CDS.2517 or EL_S16_assembly.RAST.CDS.554)

76. L-methionine-S-oxide reductase, EC 1.8.4.5
   trdrd + L-Methionine Sulfoxide ⇌ H2O + L-Methionine + trdox  (cytosol)
   Genes: EL_S16_assembly.RAST.CDS.3217

77. L methionine thioredoxin disulfide S oxidoreductase L methionine R S oxide forming, EC 1.8.4.14
   H2O + L-Methionine + trdox ⇌ trdrd + L-Methionine (R)-S-oxide  (cytosol)
   Genes: EL_S16_assembly.RAST.CDS.83 or EL_S16_assembly.RAST.CDS.83_mRNA

78. O3 acetyl L serine thiosulfate 2 amino 2 carboxyethyltransferase reducing L cysteine forming, EC 2.5.1.47, 2.5.1.49
   H2S2O3 + O-Acetyl-L-serine + trdrd → Acetate + H+ + Sulfite + L-Cysteine + trdox  (cytosol)
   Genes: EL_S16_assembly.RAST.CDS.1719 or EL_S16_assembly.RAST.CDS.1719_mRNA

79. phosphoadenylyl-sulfate reductase (glutaredoxin), EC 1.8.4.8
   3-phosphoadenylylsulfate + glutaredoxin (reduced) ⇌ Adenosine 3-5-bisphosphate + H+ + Sulfite + glutaredoxin (oxidized)  (cytosol)
   Genes: (EL_S16_assembly.RAST.CDS.672 or EL_S16_assembly.RAST.CDS.672_mRNA) or (EL_S16_assembly.RAST.CDS.533 or EL_S16_assembly.RAST.CDS.533_mRNA) or (EL_S16_assembly.RAST.CDS.2405 or EL_S16_assembly.RAST.CDS.2405_mRNA)

80. Adenosine 3 5 bisphosphate 3 phosphohydrolase, EC 3.1.3.7
   H2O + Adenosine 3-5-bisphosphate → Phosphate + AMP  (cytosol)
   Genes: EL_S16_assembly.RAST.CDS.1008 or EL_S16_assembly.RAST.CDS.1008_mRNA

81. ribonucleoside-diphosphate reductase (ADP) (glutaredoxin)
   ADP + glutaredoxin (reduced) ⇌ H2O + dADP + glutaredoxin (oxidized)  (cytosol)
   Genes: (EL_S16_assembly.RAST.CDS.672 or EL_S16_assembly.RAST.CDS.672_mRNA) or (EL_S16_assembly.RAST.CDS.533 or EL_S16_assembly.RAST.CDS.533_mRNA)

82. guanylate kinase (GMP:dATP)
   H+ + dATP + GMP ⇌ GDP + dADP  (cytosol)
   Genes: EL_S16_assembly.RAST.CDS.2367 or EL_S16_assembly.RAST.CDS.2367_mRNA

83. ribonucleoside-diphosphate reductase (CDP) (glutaredoxin)
   CDP + glutaredoxin (reduced) ⇌ H2O + dCDP + glutaredoxin (oxidized)  (cytosol)
   Genes: (EL_S16_assembly.RAST.CDS.672 or EL_S16_assembly.RAST.CDS.672_mRNA) or (EL_S16_assembly.RAST.CDS.533 or EL_S16_assembly.RAST.CDS.533_mRNA)

84. ribonucleoside-diphosphate reductase (UDP) (glutaredoxin)
   UDP + glutaredoxin (reduced) ⇌ H2O + dUDP + glutaredoxin (oxidized)  (cytosol)
   Genes: (EL_S16_assembly.RAST.CDS.672 or EL_S16_assembly.RAST.CDS.672_mRNA) or (EL_S16_assembly.RAST.CDS.533 or EL_S16_assembly.RAST.CDS.533_mRNA) or (EL_S16_assembly.RAST.CDS.2405 or EL_S16_assembly.RAST.CDS.2405_mRNA)

85. ribonucleoside-diphosphate reductase (GDP) (glutaredoxin)
   GDP + glutaredoxin (reduced) ⇌ H2O + dGDP + glutaredoxin (oxidized)  (cytosol)
   Genes: EL_S16_assembly.RAST.CDS.2405 or EL_S16_assembly.RAST.CDS.2405_mRNA

86. peptide-methionine:thioredoxin-disulfide S-oxidoreductase, EC 1.8.4.12
   H2O + trdox + Peptide-L-methionine ⇌ trdrd + Peptide-L-methionine (R)-S-oxide  (cytosol)
   Genes: EL_S16_assembly.RAST.CDS.141 or EL_S16_assembly.RAST.CDS.141_mRNA

87. AMP sulfite thioredoxin disulfide oxidoreductaseadenosine 5 phosphosulfate forming, EC 1.8.4.10
   APS + trdrd → AMP + H+ + Sulfite + trdox  (cytosol)
   Genes: EL_S16_assembly.RAST.CDS.1397 or EL_S16_assembly.RAST.CDS.1397_mRNA

88. hydrogen peroxide reductase (thioredoxin), EC 1.11.1.-
   H2O2 + trdrd → 2 H2O + trdox  (cytosol)
   Genes: EL_S16_assembly.RAST.CDS.1788 or EL_S16_assembly.RAST.CDS.1788_mRNA

89. aminopeptidase, EC 3.4.13.18
   H2O + Gly-Met ⇌ Glycine + L-Methionine  (cytosol)
   Genes: (EL_S16_assembly.RAST.CDS.2048 or EL_S16_assembly.RAST.CDS.2048_mRNA) or (EL_S16_assembly.RAST.CDS.965 or EL_S16_assembly.RAST.CDS.965_mRNA) or (EL_S16_assembly.RAST.CDS.1506 or EL_S16_assembly.RAST.CDS.1506_mRNA) or (EL_S16_assembly.RAST.CDS.446 or EL_S16_assembly.RAST.CDS.446_mRNA) or (EL_S16_assembly.RAST.CDS.2517 or EL_S16_assembly.RAST.CDS.554) or (EL_S16_assembly.RAST.CDS.1835 or EL_S16_assembly.RAST.CDS.1835_mRNA) or (EL_S16_assembly.RAST.CDS.2517 or EL_S16_assembly.RAST.CDS.554)

90. Gly-Leu aminopeptidase, EC 3.4.11.2
   H2O + Gly-Leu ⇌ Glycine + L-Leucine  (cytosol)
   Genes: (EL_S16_assembly.RAST.CDS.2048 or EL_S16_assembly.RAST.CDS.2048_mRNA) or (EL_S16_assembly.RAST.CDS.965 or EL_S16_assembly.RAST.CDS.965_mRNA) or (EL_S16_assembly.RAST.CDS.1506 or EL_S16_assembly.RAST.CDS.1506_mRNA) or (EL_S16_assembly.RAST.CDS.446 or EL_S16_assembly.RAST.CDS.446_mRNA) or (EL_S16_assembly.RAST.CDS.2517 or EL_S16_assembly.RAST.CDS.554) or (EL_S16_assembly.RAST.CDS.1835 or EL_S16_assembly.RAST.CDS.1835_mRNA) or (EL_S16_assembly.RAST.CDS.2517 or EL_S16_assembly.RAST.CDS.554)

91. methionyl aminopeptidase
   H2O + gly-asn-L ⇌ Glycine + L-Asparagine  (cytosol)
   Genes: (EL_S16_assembly.RAST.CDS.2048 or EL_S16_assembly.RAST.CDS.2048_mRNA) or (EL_S16_assembly.RAST.CDS.965 or EL_S16_assembly.RAST.CDS.965_mRNA) or (EL_S16_assembly.RAST.CDS.1506 or EL_S16_assembly.RAST.CDS.1506_mRNA) or (EL_S16_assembly.RAST.CDS.446 or EL_S16_assembly.RAST.CDS.446_mRNA) or (EL_S16_assembly.RAST.CDS.2517 or EL_S16_assembly.RAST.CDS.554) or (EL_S16_assembly.RAST.CDS.1835 or EL_S16_assembly.RAST.CDS.1835_mRNA) or (EL_S16_assembly.RAST.CDS.2517 or EL_S16_assembly.RAST.CDS.554)

92. NADH dehydrogenase (menaquinone-8 & 0 protons), EC 1.6.5.3
   NADH + H+ + Menaquinone 8 → NAD + Menaquinol 8  (cytosol)
   Genes: EL_S16_assembly.RAST.CDS.718 or EL_S16_assembly.RAST.CDS.718_mRNA

93. Dimethyl sulfoxide reductase (Menaquinol 8)
   DMSO + Menaquinol 8 ⇌ H2O + Methyl sulfide + Menaquinone 8  (cytosol)
   Genes: EL_S16_assembly.RAST.CDS.487 and EL_S16_assembly.RAST.CDS.485 and (EL_S16_assembly.RAST.CDS.338 or EL_S16_assembly.RAST.CDS.486)

94. Dimethyl sulfoxide reductase (Demethylmenaquinol 8)
   DMSO + 2-Demethylmenaquinol 8 ⇌ H2O + Methyl sulfide + 2-Demethylmenaquinone 8  (cytosol)
   Genes: EL_S16_assembly.RAST.CDS.487 and EL_S16_assembly.RAST.CDS.485 and (EL_S16_assembly.RAST.CDS.338 or EL_S16_assembly.RAST.CDS.486)

95. Glycolate oxidase
   Glycolate + 2-Demethylmenaquinone 8 → Glyoxalate + 2-Demethylmenaquinol 8  (cytosol)
   Genes: EL_S16_assembly.RAST.CDS.2694 and EL_S16_assembly.RAST.CDS.2696 and EL_S16_assembly.RAST.CDS.2695

96. RXN-13329
   NH3 + Glyoxalate → H2O + Iminoglycine  (cytosol)
   Genes: unknown gene

97. dihydroorotic acid (menaquinone-8), EC 1.3.3.1
   S-Dihydroorotate + Menaquinone 8 → Orotate + Menaquinol 8  (cytosol)
   Genes: EL_S16_assembly.RAST.CDS.433 or EL_S16_assembly.RAST.CDS.433_mRNA

98. Malate dehydrogenase (menaquinone 8 as acceptor), EC 1.1.99.16
   L-Malate + Menaquinone 8 → Oxaloacetate + Menaquinol 8  (cytosol)
   Genes: EL_S16_assembly.RAST.CDS.1689 or EL_S16_assembly.RAST.CDS.1689_mRNA

99. L-Lactate dehydrogenase (menaquinone), EC 1.1.2.3
   L-Lactate + Menaquinone 8 → Pyruvate + Menaquinol 8  (cytosol)
   Genes: (EL_S16_assembly.RAST.CDS.2410 or EL_S16_assembly.RAST.CDS.2410_mRNA) or EL_S16_assembly.RAST.CDS.2410

100. UTP pyruvate 2 O phosphotransferase, EC 2.7.1.40
   Pyruvate + UTP → UDP + Phosphoenolpyruvate + H+  (cytosol)
   Genes: EL_S16_assembly.RAST.CDS.247 or EL_S16_assembly.RAST.CDS.247_mRNA or EL_S16_assembly.RAST.CDS.59 or EL_S16_assembly.RAST.CDS.59_mRNA

101. CTP pyruvate 2 O phosphotransferase, EC 2.7.1.40
   Pyruvate + CTP → Phosphoenolpyruvate + H+ + CDP  (cytosol)
   Genes: EL_S16_assembly.RAST.CDS.247 or EL_S16_assembly.RAST.CDS.247_mRNA or EL_S16_assembly.RAST.CDS.59 or EL_S16_assembly.RAST.CDS.59_mRNA

102. Glycolate oxidase
   Glycolate + Menaquinone 8 → Glyoxalate + Menaquinol 8  (cytosol)
   Genes: EL_S16_assembly.RAST.CDS.2694 and EL_S16_assembly.RAST.CDS.2696 and EL_S16_assembly.RAST.CDS.2695

103. Phosphatidylglycerol synthase (n-C18:0), EC 2.7.8.5
   Glycerol-3-phosphate + CDP-1,2-dioctadecanoylglycerol ⇌ CMP + Phosphatidylglycerophosphate dioctadecanoyl  (cytosol)
   Genes: EL_S16_assembly.RAST.CDS.3 or EL_S16_assembly.RAST.CDS.3_mRNA

104. phosphatidylglycerol phosphate phosphatase (n-C18:0), EC 3.1.3.27
   H2O + Phosphatidylglycerophosphate dioctadecanoyl → Phosphate + H+ + Phosphatidylglycerol dioctadecanoyl  (cytosol)
   Genes: (EL_S16_assembly.RAST.CDS.2779 or EL_S16_assembly.RAST.CDS.2779_mRNA) or (EL_S16_assembly.RAST.CDS.897 or EL_S16_assembly.RAST.CDS.897_mRNA)

105. stearoyl-cardiolipin synthase
   2 Phosphatidylglycerol dioctadecanoyl ⇌ Glycerol + Stearoylcardiolipin (B. subtilis)  (cytosol)
   Genes: EL_S16_assembly.RAST.CDS.652 and EL_S16_assembly.RAST.CDS.593

106. glycerol-3-phosphate acyltransferase (C14:0), EC 2.3.1.15
   Glycerol-3-phosphate + Myristoyl-ACP → ACP + 1-tetradecanoyl-sn-glycerol 3-phosphate  (cytosol)
   Genes: EL_S16_assembly.RAST.CDS.1190 or EL_S16_assembly.RAST.CDS.1190_mRNA

107. 1-tetradecanoyl-sn-glycerol 3-phosphate O-acyltransferase (n-C14:0), EC 2.3.1.51
   H+ + Myristoyl-ACP + 1-tetradecanoyl-sn-glycerol 3-phosphate → ACP + 1,2-ditetradecanoyl-sn-glycerol 3-phosphate  (cytosol)
   Genes: EL_S16_assembly.RAST.CDS.3861

108. CDP-diacylglycerol synthetase (n-C14:0), EC 2.7.7.41
   CTP + 1,2-ditetradecanoyl-sn-glycerol 3-phosphate → PPi + H+ + CDP-1,2-ditetradecanoylglycerol  (cytosol)
   Genes: EL_S16_assembly.RAST.CDS.2056 or EL_S16_assembly.RAST.CDS.2056_mRNA or EL_S16_assembly.RAST.CDS.2057 or EL_S16_assembly.RAST.CDS.2057_mRNA or EL_S16_assembly.RAST.CDS.3765 or EL_S16_assembly.RAST.CDS.3765_mRNA

109. Phosphatidylserine syntase (n-C14:0), EC 2.7.8.8
   L-Serine + CDP-1,2-ditetradecanoylglycerol → CMP + 2 H+ + phosphatidylserine ditetradecanoyl  (cytosol)
   Genes: EL_S16_assembly.RAST.CDS.1898 or EL_S16_assembly.RAST.CDS.1898_mRNA

110. Phosphatidylserine decarboxylase (n-C14:0), EC 4.1.1.65
   2 H+ + phosphatidylserine ditetradecanoyl → CO2 + phosphatidylethanolamine ditetradecanoyl  (cytosol)
   Genes: EL_S16_assembly.RAST.CDS.1059 or EL_S16_assembly.RAST.CDS.1059_mRNA

111. CDP-Diacylglycerol pyrophostatase (n-C14:0), EC 3.6.1.26
   H2O + CDP-1,2-ditetradecanoylglycerol → CMP + H+ + 1,2-ditetradecanoyl-sn-glycerol 3-phosphate  (cytosol)
   Genes: EL_S16_assembly.RAST.CDS.2898 or EL_S16_assembly.RAST.CDS.2898_mRNA

112. Phosphatidylglycerol synthase (n-C14:0), EC 2.7.8.5
   Glycerol-3-phosphate + CDP-1,2-ditetradecanoylglycerol ⇌ CMP + Phosphatidylglycerophosphate ditetradecanoyl  (cytosol)
   Genes: EL_S16_assembly.RAST.CDS.3 or EL_S16_assembly.RAST.CDS.3_mRNA

113. phosphatidylglycerol phosphate phosphatase (n-C14:0), EC 3.1.3.27
   H2O + Phosphatidylglycerophosphate ditetradecanoyl → Phosphate + H+ + Phosphatidylglycerol ditetradecanoyl  (cytosol)
   Genes: (EL_S16_assembly.RAST.CDS.2779 or EL_S16_assembly.RAST.CDS.2779_mRNA) or (EL_S16_assembly.RAST.CDS.897 or EL_S16_assembly.RAST.CDS.897_mRNA)

114. Lysophospholipase L1 (2-acylglycerophosphotidate, n-C14:0) (periplasm), EC 3.1.1.5
   H2O + 1-tetradecanoyl-sn-glycerol 3-phosphate ⇌ H+ + Glycerol-3-phosphate + Myristic acid  (cytosol)
   Genes: EL_S16_assembly.RAST.CDS.3417 or EL_S16_assembly.RAST.CDS.3417_mRNA

115. isotetradecanoyl-glycerol-3-phosphate O-acyltransferase, EC 2.3.1.15
   Glycerol-3-phosphate + fa1coa → CoA + 1-isotetradecanoyl-sn-glycerol 3-phosphate  (cytosol)
   Genes: EL_S16_assembly.RAST.CDS.1190 or EL_S16_assembly.RAST.CDS.1190_mRNA

116. myristoyl-glycerol-3-phosphate O-acyltransferase, EC 2.3.1.15
   Glycerol-3-phosphate + Myristoyl-CoA → CoA + 1-tetradecanoyl-sn-glycerol 3-phosphate  (cytosol)
   Genes: EL_S16_assembly.RAST.CDS.1190 or EL_S16_assembly.RAST.CDS.1190_mRNA

117. glycerol-3-phosphate acyltransferase (C18:1), EC 2.3.1.15
   2 H+ + Glycerol-3-phosphate + Octadecenoyl-ACP → ACP + 1-octadec-11-enoyl-sn-glycerol 3-phosphate  (cytosol)
   Genes: EL_S16_assembly.RAST.CDS.1190 or EL_S16_assembly.RAST.CDS.1190_mRNA

118. 1-octadec-7-enoyl-sn-glycerol 3-phosphate O-acyltransferase (n-C18:1), EC 2.3.1.51
   H+ + Octadecenoyl-ACP + 1-octadec-11-enoyl-sn-glycerol 3-phosphate → ACP + 1,2-dioctadec-11-enoyl-sn-glycerol 3-phosphate  (cytosol)
   Genes: EL_S16_assembly.RAST.CDS.3861

119. diacylglycerol kinase (n-C18:1), EC 2.7.1.107
   ATP + 1,2-Diacyl-sn-glycerol dioctadec-11-enoyl ⇌ ADP + 1,2-dioctadec-11-enoyl-sn-glycerol 3-phosphate  (cytosol)
   Genes: EL_S16_assembly.RAST.CDS.1189 or EL_S16_assembly.RAST.CDS.1189_mRNA

120. CDP-diacylglycerol synthetase (n-C18:1), EC 2.7.7.41
   CTP + 1,2-dioctadec-11-enoyl-sn-glycerol 3-phosphate → PPi + H+ + CDP-1,2-dioctadec-11-enoylglycerol  (cytosol)
   Genes: EL_S16_assembly.RAST.CDS.2056 or EL_S16_assembly.RAST.CDS.2056_mRNA or EL_S16_assembly.RAST.CDS.2057 or EL_S16_assembly.RAST.CDS.2057_mRNA or EL_S16_assembly.RAST.CDS.3765 or EL_S16_assembly.RAST.CDS.3765_mRNA

121. CDP-Diacylglycerol pyrophostatase (n-C18:1), EC 3.6.1.26
   H2O + CDP-1,2-dioctadec-11-enoylglycerol → CMP + H+ + 1,2-dioctadec-11-enoyl-sn-glycerol 3-phosphate  (cytosol)
   Genes: EL_S16_assembly.RAST.CDS.2898 or EL_S16_assembly.RAST.CDS.2898_mRNA

122. Phosphatidylserine syntase (n-C18:1), EC 2.7.8.8
   L-Serine + CDP-1,2-dioctadec-11-enoylglycerol → CMP + 2 H+ + phosphatidylserine dioctadec-11-enoyl  (cytosol)
   Genes: EL_S16_assembly.RAST.CDS.1898 or EL_S16_assembly.RAST.CDS.1898_mRNA

123. Phosphatidylserine decarboxylase (n-C18:1), EC 4.1.1.65
   2 H+ + phosphatidylserine dioctadec-11-enoyl → CO2 + phosphatidylethanolamine dioctadec-11-enoyl  (cytosol)
   Genes: EL_S16_assembly.RAST.CDS.1059 or EL_S16_assembly.RAST.CDS.1059_mRNA

124. Phosphatidylglycerol synthase (n-C14:1), EC 2.7.8.5
   Glycerol-3-phosphate + CDP-1,2-ditetradec-7-enoylglycerol ⇌ CMP + Phosphatidylglycerophosphate ditetradec-7-enoyl  (cytosol)
   Genes: EL_S16_assembly.RAST.CDS.3 or EL_S16_assembly.RAST.CDS.3_mRNA

125. phosphatidylglycerol phosphate phosphatase (n-C14:1), EC 3.1.3.27
   H2O + Phosphatidylglycerophosphate ditetradec-7-enoyl → Phosphate + H+ + Phosphatidylglycerol ditetradec-7-enoyl  (cytosol)
   Genes: (EL_S16_assembly.RAST.CDS.2779 or EL_S16_assembly.RAST.CDS.2779_mRNA) or (EL_S16_assembly.RAST.CDS.897 or EL_S16_assembly.RAST.CDS.897_mRNA)

126. Lysophospholipase L2 (2-acylglycerophosphotidate, n-C14:0), EC 3.1.1.5
   H2O + 2-tetradecanoyl-sn-glycerol 3-phosphate ⇌ 2 H+ + Glycerol-3-phosphate + Myristic acid  (cytosol)
   Genes: EL_S16_assembly.RAST.CDS.3417 or EL_S16_assembly.RAST.CDS.3417_mRNA

127. Glycerophosphodiester phosphodiesterase (Glycerophosphoserine), EC 3.1.4.46
   H2O + Glycerophosphoserine ⇌ L-Serine + H+ + Glycerol-3-phosphate  (cytosol)
   Genes: EL_S16_assembly.RAST.CDS.4208 or EL_S16_assembly.RAST.CDS.4208_mRNA

128. isohexadecanoyl-CDPdiacylglycerol-serine O-phosphatidyltransferase, EC 2.7.8.8
   L-Serine + CDP-1,2-diisohexadecanoylglycerol → CMP + 2 H+ + Diisohexadecanoylphosphatidylserine  (cytosol)
   Genes: EL_S16_assembly.RAST.CDS.1898 or EL_S16_assembly.RAST.CDS.1898_mRNA

129. isohexadecanoyl-phosphatidylserine decarboxylase, EC 4.1.1.65
   2 H+ + Diisohexadecanoylphosphatidylserine → CO2 + Diisohexadecanoylphosphatidylethanolamine  (cytosol)
   Genes: EL_S16_assembly.RAST.CDS.1059 or EL_S16_assembly.RAST.CDS.1059_mRNA

130. isotetradecanoyl-CDPdiacylglycerol-serine O-phosphatidyltransferase, EC 2.7.8.8
   L-Serine + CDP-1,2-diisotetradecanoylglycerol → CMP + 2 H+ + Diisotetradecanoylphosphatidylserine  (cytosol)
   Genes: EL_S16_assembly.RAST.CDS.1898 or EL_S16_assembly.RAST.CDS.1898_mRNA

131. isotetradecanoyl-phosphatidylserine decarboxylase, EC 4.1.1.65
   2 H+ + Diisotetradecanoylphosphatidylserine → CO2 + Diisotetradecanoylphosphatidylethanolamine  (cytosol)
   Genes: EL_S16_assembly.RAST.CDS.1059 or EL_S16_assembly.RAST.CDS.1059_mRNA

132. Phosphatidylserine syntase (n-C16:1), EC 2.7.8.8
   L-Serine + CDP-1,2-dihexadec-9-enoylglycerol → CMP + 2 H+ + phosphatidylserine dihexadec-9-enoyl  (cytosol)
   Genes: EL_S16_assembly.RAST.CDS.1898 or EL_S16_assembly.RAST.CDS.1898_mRNA

133. Phosphatidylserine decarboxylase (n-C16:1), EC 4.1.1.65
   2 H+ + phosphatidylserine dihexadec-9-enoyl → CO2 + phosphatidylethanolamine dihexadec-9enoyl  (cytosol)
   Genes: EL_S16_assembly.RAST.CDS.1059 or EL_S16_assembly.RAST.CDS.1059_mRNA

134. anteisopentadecanoyl-CDPdiacylglycerol-serine O-phosphatidyltransferase, EC 2.7.8.8
   L-Serine + CDP-1,2-dianteisopentadecanoylglycerol → CMP + 2 H+ + Dianteisopentadecanoylphosphatidylserine  (cytosol)
   Genes: EL_S16_assembly.RAST.CDS.1898 or EL_S16_assembly.RAST.CDS.1898_mRNA

135. anteisopentadecanoyl-phosphatidylserine decarboxylase, EC 4.1.1.65
   2 H+ + Dianteisopentadecanoylphosphatidylserine → CO2 + Dianteisopentadecanoylphosphatidylethanolamine  (cytosol)
   Genes: EL_S16_assembly.RAST.CDS.1059 or EL_S16_assembly.RAST.CDS.1059_mRNA

136. anteisoheptadecanoyl-CDPdiacylglycerol-serine O-phosphatidyltransferase, EC 2.7.8.8
   L-Serine + CDP-1,2-dianteisoheptadecanoylglycerol → CMP + 2 H+ + Dianteisoheptadecanoylphosphatidylserine  (cytosol)
   Genes: EL_S16_assembly.RAST.CDS.1898 or EL_S16_assembly.RAST.CDS.1898_mRNA

137. anteisoheptadecanoyl-phosphatidylserine decarboxylase, EC 4.1.1.65
   2 H+ + Dianteisoheptadecanoylphosphatidylserine → CO2 + Dianteisoheptadecanoylphosphatidylethanolamine  (cytosol)
   Genes: EL_S16_assembly.RAST.CDS.1059 or EL_S16_assembly.RAST.CDS.1059_mRNA

138. Phosphatidylserine syntase (n-C18:0), EC 2.7.8.8
   L-Serine + CDP-1,2-dioctadecanoylglycerol → CMP + 2 H+ + phosphatidylserine dioctadecanoyl  (cytosol)
   Genes: EL_S16_assembly.RAST.CDS.1898 or EL_S16_assembly.RAST.CDS.1898_mRNA

139. Phosphatidylserine decarboxylase (n-C18:0), EC 4.1.1.65
   2 H+ + phosphatidylserine dioctadecanoyl → CO2 + phosphatidylethanolamine dioctadecanoyl  (cytosol)
   Genes: EL_S16_assembly.RAST.CDS.1059 or EL_S16_assembly.RAST.CDS.1059_mRNA

140. Phosphatidylserine syntase (n-C12:0), EC 2.7.8.8
   L-Serine + CDP-1,2-didodecanoylglycerol → CMP + 2 H+ + phosphatidylserine didodecanoyl  (cytosol)
   Genes: EL_S16_assembly.RAST.CDS.1898 or EL_S16_assembly.RAST.CDS.1898_mRNA

141. Phosphatidylserine decarboxylase (n-C12:0), EC 4.1.1.65
   2 H+ + phosphatidylserine didodecanoyl → CO2 + phosphatidylethanolamine didodecanoyl  (cytosol)
   Genes: EL_S16_assembly.RAST.CDS.1059 or EL_S16_assembly.RAST.CDS.1059_mRNA

142. isopentadecanoyl-CDPdiacylglycerol-serine O-phosphatidyltransferase, EC 2.7.8.8
   L-Serine + CDP-1,2-diisopentadecanoylglycerol → CMP + 2 H+ + Diisopentadecanoylphosphatidylserine  (cytosol)
   Genes: EL_S16_assembly.RAST.CDS.1898 or EL_S16_assembly.RAST.CDS.1898_mRNA

143. isopentadecanoyl-phosphatidylserine decarboxylase, EC 4.1.1.65
   2 H+ + Diisopentadecanoylphosphatidylserine → CO2 + Diisopentadecanoylphosphatidylethanolamine  (cytosol)
   Genes: EL_S16_assembly.RAST.CDS.1059 or EL_S16_assembly.RAST.CDS.1059_mRNA

144. isoheptadecanoyl-CDPdiacylglycerol-serine O-phosphatidyltransferase, EC 2.7.8.8
   L-Serine + CDP-1,2-diisoheptadecanoylglycerol → CMP + 2 H+ + Diisoheptadecanoylphosphatidylserine  (cytosol)
   Genes: EL_S16_assembly.RAST.CDS.1898 or EL_S16_assembly.RAST.CDS.1898_mRNA

145. isoheptadecanoyl-phosphatidylserine decarboxylase, EC 4.1.1.65
   2 H+ + Diisoheptadecanoylphosphatidylserine → CO2 + Diisoheptadecanoylphosphatidylethanolamine  (cytosol)
   Genes: EL_S16_assembly.RAST.CDS.1059 or EL_S16_assembly.RAST.CDS.1059_mRNA

146. Phosphatidylserine syntase (n-C14:1), EC 2.7.8.8
   L-Serine + CDP-1,2-ditetradec-7-enoylglycerol → CMP + 2 H+ + phosphatidylserine ditetradec-7-enoyl  (cytosol)
   Genes: EL_S16_assembly.RAST.CDS.1898 or EL_S16_assembly.RAST.CDS.1898_mRNA

147. Phosphatidylserine decarboxylase (n-C14:1), EC 4.1.1.65
   2 H+ + phosphatidylserine ditetradec-7-enoyl → CO2 + phosphatidylethanolamine ditetradec-7-enoyl  (cytosol)
   Genes: EL_S16_assembly.RAST.CDS.1059 or EL_S16_assembly.RAST.CDS.1059_mRNA

148. Phosphatidylserine syntase (n-C16:0), EC 2.7.8.8
   L-Serine + CDP-1,2-dihexadecanoylglycerol → CMP + 2 H+ + phosphatidylserine dihexadecanoyl  (cytosol)
   Genes: EL_S16_assembly.RAST.CDS.1898 or EL_S16_assembly.RAST.CDS.1898_mRNA

149. Phosphatidylserine decarboxylase (n-C16:0), EC 4.1.1.65
   2 H+ + phosphatidylserine dihexadecanoyl → CO2 + phosphatidylethanolamine dihexadecanoyl  (cytosol)
   Genes: EL_S16_assembly.RAST.CDS.1059 or EL_S16_assembly.RAST.CDS.1059_mRNA

150. anteisoheptadecanoyl-glycerol-3-phosphate O-acyltransferase, EC 2.3.1.15
   Glycerol-3-phosphate + fa12coa → CoA + 1-anteisoheptadecanoyl-sn-glycerol 3-phosphate  (cytosol)
   Genes: EL_S16_assembly.RAST.CDS.1190 or EL_S16_assembly.RAST.CDS.1190_mRNA

151. glycerol 3 phosphate acyl coa acyltransferase 16 0, EC 2.3.1.15
   H+ + Glycerol-3-phosphate + Palmitoyl-CoA → CoA + 1-hexadecanoyl-sn-glycerol 3-phosphate  (cytosol)
   Genes: EL_S16_assembly.RAST.CDS.1190 or EL_S16_assembly.RAST.CDS.1190_mRNA

152. anteisoheptadecanoyl-CDPdiacylglycerol:sn-glycerol-3-phosphate 3-phosphatidyltransferase, EC 2.7.8.5
   Glycerol-3-phosphate + CDP-1,2-dianteisoheptadecanoylglycerol ⇌ CMP + Dianteisoheptadecanoylphosphatidylglycerophosphate  (cytosol)
   Genes: EL_S16_assembly.RAST.CDS.3 or EL_S16_assembly.RAST.CDS.3_mRNA

153. anteisoheptadecanoyl-Phosphatidylglycerophosphate phosphohydrolase, EC 3.1.3.27
   H2O + Dianteisoheptadecanoylphosphatidylglycerophosphate → Phosphate + H+ + Dianteisoheptadecanoylphosphatidylglycerol  (cytosol)
   Genes: (EL_S16_assembly.RAST.CDS.2779 or EL_S16_assembly.RAST.CDS.2779_mRNA) or (EL_S16_assembly.RAST.CDS.897 or EL_S16_assembly.RAST.CDS.897_mRNA)

154. isoheptadecanoyl-CDPdiacylglycerol:sn-glycerol-3-phosphate 3-phosphatidyltransferase, EC 2.7.8.5
   Glycerol-3-phosphate + CDP-1,2-diisoheptadecanoylglycerol ⇌ CMP + Diisoheptadecanoylphosphatidylglycerophosphate  (cytosol)
   Genes: EL_S16_assembly.RAST.CDS.3 or EL_S16_assembly.RAST.CDS.3_mRNA

155. isoheptadecanoyl-Phosphatidylglycerophosphate phosphohydrolase, EC 3.1.3.27
   H2O + Diisoheptadecanoylphosphatidylglycerophosphate → Phosphate + H+ + Diisoheptadecanoylphosphatidylglycerol  (cytosol)
   Genes: (EL_S16_assembly.RAST.CDS.2779 or EL_S16_assembly.RAST.CDS.2779_mRNA) or (EL_S16_assembly.RAST.CDS.897 or EL_S16_assembly.RAST.CDS.897_mRNA)

156. Lysophospholipase L1 (2-acylglycerophosphotidate, n-C16:1) (periplasm), EC 3.1.1.5
   H2O + 1-hexadec-9-enoyl-sn-glycerol 3-phosphate ⇌ 2 H+ + Glycerol-3-phosphate + hexadecenoate  (cytosol)
   Genes: EL_S16_assembly.RAST.CDS.3417 or EL_S16_assembly.RAST.CDS.3417_mRNA

157. isotetradecanoyl-CDPdiacylglycerol:sn-glycerol-3-phosphate 3-phosphatidyltransferase, EC 2.7.8.5
   Glycerol-3-phosphate + CDP-1,2-diisotetradecanoylglycerol ⇌ CMP + Diisotetradecanoylphosphatidylglycerophosphate  (cytosol)
   Genes: EL_S16_assembly.RAST.CDS.3 or EL_S16_assembly.RAST.CDS.3_mRNA

158. isotetradecanoyl-Phosphatidylglycerophosphate phosphohydrolase, EC 3.1.3.27
   H2O + Diisotetradecanoylphosphatidylglycerophosphate → Phosphate + H+ + Diisotetradecanoylphosphatidylglycerol  (cytosol)
   Genes: (EL_S16_assembly.RAST.CDS.2779 or EL_S16_assembly.RAST.CDS.2779_mRNA) or (EL_S16_assembly.RAST.CDS.897 or EL_S16_assembly.RAST.CDS.897_mRNA)

159. Phosphatidylglycerol synthase (n-C12:0), EC 2.7.8.5
   Glycerol-3-phosphate + CDP-1,2-didodecanoylglycerol ⇌ CMP + Phosphatidylglycerophosphate didodecanoyl  (cytosol)
   Genes: EL_S16_assembly.RAST.CDS.3 or EL_S16_assembly.RAST.CDS.3_mRNA

160. phosphatidylglycerol phosphate phosphatase (n-C14:0), EC 3.1.3.27
   H2O + Phosphatidylglycerophosphate didodecanoyl → Phosphate + H+ + Phosphatidylglycerol didodecanoyl  (cytosol)
   Genes: (EL_S16_assembly.RAST.CDS.2779 or EL_S16_assembly.RAST.CDS.2779_mRNA) or (EL_S16_assembly.RAST.CDS.897 or EL_S16_assembly.RAST.CDS.897_mRNA)

161. Phosphatidylglycerol synthase (n-C16:1), EC 2.7.8.5
   Glycerol-3-phosphate + CDP-1,2-dihexadec-9-enoylglycerol ⇌ CMP + Phosphatidylglycerophosphate dihexadec-9-enoyl  (cytosol)
   Genes: EL_S16_assembly.RAST.CDS.3 or EL_S16_assembly.RAST.CDS.3_mRNA

162. phosphatidylglycerol phosphate phosphatase (n-C16:1), EC 3.1.3.27
   H2O + Phosphatidylglycerophosphate dihexadec-9-enoyl → Phosphate + H+ + Phosphatidylglycerol dihexadec-9-enoyl  (cytosol)
   Genes: (EL_S16_assembly.RAST.CDS.2779 or EL_S16_assembly.RAST.CDS.2779_mRNA) or (EL_S16_assembly.RAST.CDS.897 or EL_S16_assembly.RAST.CDS.897_mRNA)

163. Lysophospholipase L1 (2-acylglycerophosphoglycerol, n-C16:1) (periplasm), EC 3.1.1.5
   H2O + 1-Acyl-sn-glycero-3-phosphoglycerol hexadec-9-enoyl ⇌ H+ + Glycerophosphoglycerol + hexadecenoate  (cytosol)
   Genes: EL_S16_assembly.RAST.CDS.3417 or EL_S16_assembly.RAST.CDS.3417_mRNA

164. Glycerophosphodiester phosphodiesterase (Glycerophosphoglycerol), EC 3.1.4.46
   H2O + Glycerophosphoglycerol → H+ + Glycerol-3-phosphate + Glycerol  (cytosol)
   Genes: EL_S16_assembly.RAST.CDS.4208 or EL_S16_assembly.RAST.CDS.4208_mRNA

165. Lysophospholipase L2 (2-acylglycerophosphoglycerol, n-C12:0), EC 3.1.1.5
   H2O + 2-Acyl-sn-glycero-3-phosphoglycerol dodecanoyl ⇌ H+ + ddca + Glycerophosphoglycerol  (cytosol)
   Genes: EL_S16_assembly.RAST.CDS.3417 or EL_S16_assembly.RAST.CDS.3417_mRNA

166. Lysophospholipase L1 (2-acylglycerophosphoethanolamine, n-C12:0) (periplasm), EC 3.1.1.5
   H2O + 1-Acyl-sn-glycero-3-phosphoethanolamine dodecanoyl ⇌ H+ + Glycerophosphoethanolamine + ddca  (cytosol)
   Genes: EL_S16_assembly.RAST.CDS.3417 or EL_S16_assembly.RAST.CDS.3417_mRNA

167. Lysophospholipase L2 (2-acylglycerophosphoethanolamine, n-C18:1), EC 3.1.1.5
   H2O + 2-Acyl-sn-glycero-3-phosphoethanolamine octadec-11-enoyl ⇌ H+ + Glycerophosphoethanolamine + octadecenoate  (cytosol)
   Genes: EL_S16_assembly.RAST.CDS.3417 or EL_S16_assembly.RAST.CDS.3417_mRNA

168. Lysophospholipase L2 (2-acylglycerophosphoethanolamine, n-C18:0), EC 3.1.1.5
   H2O + 2-Acyl-sn-glycero-3-phosphoethanolamine (n-C18:0) ⇌ H+ + Glycerophosphoethanolamine + ocdca  (cytosol)
   Genes: EL_S16_assembly.RAST.CDS.3417 or EL_S16_assembly.RAST.CDS.3417_mRNA

169. Lysophospholipase L1 (2-acylglycerophosphoethanolamine, n-C14:0) (periplasm), EC 3.1.1.5
   H2O + 1-Acyl-sn-glycero-3-phosphoethanolamine tetradecanoyl ⇌ H+ + Glycerophosphoethanolamine + Myristic acid  (cytosol)
   Genes: EL_S16_assembly.RAST.CDS.3417 or EL_S16_assembly.RAST.CDS.3417_mRNA

170. Lysophospholipase L1 (2-acylglycerophosphoethanolamine, n-C16:0) (periplasm), EC 3.1.1.5
   H2O + 1-Acyl-sn-glycero-3-phosphoethanolamine hexadecanoyl ⇌ H+ + Palmitate + Glycerophosphoethanolamine  (cytosol)
   Genes: EL_S16_assembly.RAST.CDS.3417 or EL_S16_assembly.RAST.CDS.3417_mRNA

171. Lysophospholipase L1 (2-acylglycerophosphoglycerol, n-C16:0) (periplasm), EC 3.1.1.5
   H2O + 1-Acyl-sn-glycero-3-phosphoglycerol hexadecanoyl ⇌ H+ + Palmitate + Glycerophosphoglycerol  (cytosol)
   Genes: EL_S16_assembly.RAST.CDS.3417 or EL_S16_assembly.RAST.CDS.3417_mRNA

172. Lysophospholipase L1 (2-acylglycerophosphoglycerol, n-C18:0) (periplasm), EC 3.1.1.5
   H2O + 1-Acyl-sn-glycero-3-phosphoglycerol octadecanoyl ⇌ H+ + ocdca + Glycerophosphoglycerol  (cytosol)
   Genes: EL_S16_assembly.RAST.CDS.3417 or EL_S16_assembly.RAST.CDS.3417_mRNA

173. 2-acyl-glycerophospho-ethanolamine acyltransferase (n-C18:0), EC 2.3.1.40
   ATP + ocdca + 2-Acyl-sn-glycero-3-phosphoethanolamine (n-C18:0) → PPi + AMP + H+ + phosphatidylethanolamine dioctadecanoyl  (cytosol)
   Genes: EL_S16_assembly.RAST.CDS.1473 or EL_S16_assembly.RAST.CDS.1473

174. 2-acyl-glycerophospho-glycerol acyltransferase (n-C18:0), EC 2.3.1.40
   ATP + ocdca + 2-Acyl-sn-glycero-3-phosphoglycerol octadecanoyl → PPi + AMP + H+ + Phosphatidylglycerol dioctadecanoyl  (cytosol)
   Genes: EL_S16_assembly.RAST.CDS.1473 or EL_S16_assembly.RAST.CDS.1473

175. Phospholipase A1 (phosphatidate, n-C18:0) (periplasm), EC 3.1.1.32
   H2O + 1,2-dioctadecanoyl-sn-glycerol 3-phosphate ⇌ H+ + ocdca + 2-octadecanoyl-sn-glycerol 3-phosphate  (cytosol)
   Genes: EL_S16_assembly.RAST.CDS.3413

176. Lysophospholipase L2 (2-acylglycerophosphoglycerol, n-C18:0), EC 3.1.1.5
   H2O + 2-Acyl-sn-glycero-3-phosphoglycerol octadecanoyl ⇌ H+ + ocdca + Glycerophosphoglycerol  (cytosol)
   Genes: EL_S16_assembly.RAST.CDS.3417 or EL_S16_assembly.RAST.CDS.3417_mRNA

177. Lysophospholipase L1 (2-acylglycerophosphoglycerol, n-C14:1) (periplasm), EC 3.1.1.5
   H2O + 1-Acyl-sn-glycero-3-phosphoglycerol tetradec-7-enoyl ⇌ H+ + Glycerophosphoglycerol + tetradecenoate  (cytosol)
   Genes: EL_S16_assembly.RAST.CDS.3417 or EL_S16_assembly.RAST.CDS.3417_mRNA

178. Lysophospholipase L2 (2-acylglycerophosphoglycerol, n-C14:0), EC 3.1.1.5
   H2O + 2-Acyl-sn-glycero-3-phosphoglycerol tetradecanoyl ⇌ H+ + Glycerophosphoglycerol + Myristic acid  (cytosol)
   Genes: EL_S16_assembly.RAST.CDS.3417 or EL_S16_assembly.RAST.CDS.3417_mRNA

179. Lysophospholipase L2 (2-acylglycerophosphoglycerol, n-C18:1), EC 3.1.1.5
   H2O + 2-Acyl-sn-glycero-3-phosphoglycerol octadec-11-enoyl ⇌ H+ + Glycerophosphoglycerol + octadecenoate  (cytosol)
   Genes: EL_S16_assembly.RAST.CDS.3417 or EL_S16_assembly.RAST.CDS.3417_mRNA

180. Lysophospholipase L1 (2-acylglycerophosphoglycerol, n-C12:0) (periplasm), EC 3.1.1.5
   H2O + 1-Acyl-sn-glycero-3-phosphoglycerol dodecanoyl ⇌ H+ + ddca + Glycerophosphoglycerol  (cytosol)
   Genes: EL_S16_assembly.RAST.CDS.3417 or EL_S16_assembly.RAST.CDS.3417_mRNA

181. Lysophospholipase L1 (2-acylglycerophosphoglycerol, n-C14:0) (periplasm), EC 3.1.1.5
   H2O + 1-Acyl-sn-glycero-3-phosphoglycerol tetradecanoyl ⇌ H+ + Glycerophosphoglycerol + Myristic acid  (cytosol)
   Genes: EL_S16_assembly.RAST.CDS.3417 or EL_S16_assembly.RAST.CDS.3417_mRNA

182. Lysophospholipase L1 (2-acylglycerophosphoglycerol, n-C18:1) (periplasm), EC 3.1.1.5
   H2O + 1-Acyl-sn-glycero-3-phosphoglycerol octadec-11-enoyl ⇌ H+ + Glycerophosphoglycerol + octadecenoate  (cytosol)
   Genes: EL_S16_assembly.RAST.CDS.3417 or EL_S16_assembly.RAST.CDS.3417_mRNA

183. Lysophospholipase L2 (2-acylglycerophosphoglycerol, n-C16:1), EC 3.1.1.5
   H2O + 2-Acyl-sn-glycero-3-phosphoglycerol hexadec-9-enoyl ⇌ H+ + Glycerophosphoglycerol + hexadecenoate  (cytosol)
   Genes: EL_S16_assembly.RAST.CDS.3417 or EL_S16_assembly.RAST.CDS.3417_mRNA

184. 2-acyl-glycerophospho-glycerol acyltransferase (n-C16:1), EC 2.3.1.40
   ATP + hexadecenoate + 2-Acyl-sn-glycero-3-phosphoglycerol hexadec-9-enoyl → PPi + AMP + H+ + Phosphatidylglycerol dihexadec-9-enoyl  (cytosol)
   Genes: EL_S16_assembly.RAST.CDS.1473 or EL_S16_assembly.RAST.CDS.1473

185. fatty-acid--CoA ligase (hexadecenoate), peroxisomal
   ATP + CoA + hexadecenoate → PPi + AMP + Hexadecenoyl-CoA  (cytosol)
   Genes: EL_S16_assembly.RAST.CDS.113 or EL_S16_assembly.RAST.CDS.113_mRNA

186. Lysophospholipase L2 (2-acylglycerophosphoethanolamine, n-C16:1), EC 3.1.1.5
   H2O + 2-Acyl-sn-glycero-3-phosphoethanolamine hexadec-9-enoyl ⇌ H+ + Glycerophosphoethanolamine + hexadecenoate  (cytosol)
   Genes: EL_S16_assembly.RAST.CDS.3417 or EL_S16_assembly.RAST.CDS.3417_mRNA